One subsystem of 29391.22 (emmamglass/PATHGENN), a genome-scale metabolic model of Gemella morbillorum: 6 reactions and 5 genes.
The model file names no subsystems; reactions are grouped by the subsystem or pathway that their identifiers have in BiGG, VMH, KEGG or MetaCyc, so a group may be only a fragment of its pathway.
The model names genes by KEGG entries, such as dia:Dtpsy_1592. These are probably homologs, not this organism's own genes.

1. 1,3,4,6-Tetrachloro-1,4-cyclohexadiene chlorohydrolase, EC 3.8.1.5
   1,3,4,6-Tetrachloro-1,4-cyclohexadiene + H2O <-> H+ + Cl- + 2,4,5-Trichloro-2,5-cyclohexadiene-1-ol  (cytosol)
   Genes: dia:Dtpsy_1592 or capr:EQM14_03060

2. LINB2-RXN, EC 3.8.1.5
   2,4,5-Trichloro-2,5-cyclohexadiene-1-ol + H2O <-> 2,5-Dichloro-2,5-cyclohexadiene-1,4-diol + H+ + Cl-  (cytosol)
   Genes: dia:Dtpsy_1592 or capr:EQM14_03060

3. beta-hexachlorocyclohexane halidohydrolase, EC 3.8.1.5
   beta-BHC + H2O <-> beta-2,3,4,5,6-Pentachlorocyclohexanol + H+ + Cl-  (cytosol)
   Genes: dia:Dtpsy_1592 or capr:EQM14_03060

4. beta-2,3,4,5,6-Pentachlorocyclohexanol halidohydrolase, EC 3.8.1.5
   H2O + beta-2,3,4,5,6-Pentachlorocyclohexanol <-> beta-2,3,5,6-Tetrachloro-1,4-cyclohexanediol + H+ + Cl-  (cytosol)
   Genes: dia:Dtpsy_1592 or capr:EQM14_03060

5. Chloroacetic acid halidohydrolase, EC 3.8.1.2, 3.8.1.3
   H2O + Chloroacetic acid <-> Glycolate + H+ + Cl-  (cytosol)
   Genes: tgy:X802_07435 or gmo:NCTC11323_00576

6. rxn03706, EC 1.13.11.2
   4-Chlorocatechol + O2 -> 5-Chloro-2-hydroxymuconic semialdehyde + H+  (cytosol)
   Genes: gmo:NCTC11323_00205

Genes: dia:Dtpsy_1592, capr:EQM14_03060, tgy:X802_07435, gmo:NCTC11323_00576, gmo:NCTC11323_00205

Subsystem: Chlorocyclohexane and chlorobenzene degradation